AGORA2 Salmonella enterica subsp enterica serovar Typhimurium str 14028S: Phenylpropanoid biosynthesis
Organism: Salmonella enterica subsp enterica serovar Typhimurium str 14028S
4 reactions and 2 genes.

1. Coniferyl aldehyde:NADP oxidoreductase
   Coniferaldehyde + H2O + NADP+ <=> Ferulate + 2 H+ + NADPH  (cytosol)
   Genes: STM14_RS09775 or WP_000173208.1

2. Coniferyl aldehyde:NAD oxidoreductase
   Coniferaldehyde + H2O + NAD+ <=> Ferulate + 2 H+ + NADH  (cytosol)
   Genes: WP_000173208.1 or STM14_RS09775

3. sinapoyl aldehyde:NADP oxidoreductase
   H2O + NADP+ + Sinapaldehyde <=> 2 H+ + NADPH + Sinapate  (cytosol)
   Genes: STM14_RS09775 or WP_000173208.1

4. sinapoyl aldehyde:NAD oxidoreductase
   H2O + NAD+ + Sinapaldehyde <=> 2 H+ + NADH + Sinapate  (cytosol)
   Genes: WP_000173208.1 or STM14_RS09775

Genes: STM14_RS09775, WP_000173208.1